Bacteroidales_Bacterium_REF_RAST.mdl (vicru93/Community-scale-metabolic-modelling-in-AD), a genome-scale metabolic model of Bacteroidales bacterium: subsystems with one or two reactions
The model file names no subsystems; reactions are grouped by the subsystem or pathway that their identifiers have in BiGG, VMH, KEGG or MetaCyc, so a group may be only a fragment of its pathway.

Amino Acid Metabolism
1. aminopeptidase, EC 3.4.13.18
   H2O + gly-asp-L <=> Glycine + L-Aspartate  (cytosol)
   Genes: Bacteroidales_Bacterium_REF_RAST.CDS.74_mRNA and Bacteroidales_Bacterium_REF_RAST.CDS.74
2. methionyl aminopeptidase
   H2O + gly-glu-L <=> L-Glutamate + Glycine  (cytosol)
   Genes: Bacteroidales_Bacterium_REF_RAST.CDS.74_mRNA and Bacteroidales_Bacterium_REF_RAST.CDS.74

Pentose and glucuronate interconversions
1. UDP-glucose:NAD+ 6-oxidoreductase, EC 1.1.1.22
   H2O + 2 NAD + UDP-glucose <=> 2 NADH + 3 H+ + UDPglucuronate  (cytosol)
   Genes: Bacteroidales_Bacterium_REF_RAST.CDS.708_mRNA and Bacteroidales_Bacterium_REF_RAST.CDS.708

Phenylalanine metabolism
1. 2-phenylacetamide amidohydrolase, EC 3.5.1.4
   H2O + H+ + 2-Phenylacetamide <=> NH3 + PACT  (cytosol)
   Genes: Bacteroidales_Bacterium_REF_RAST.CDS.1257_mRNA and Bacteroidales_Bacterium_REF_RAST.CDS.1257
2. L-Phenylalanine:2-oxoglutarate aminotransferase, EC 2.6.1.57, 2.6.1.58, 2.6.1.1, 2.6.1.9, 2.6.1.5
   2-Oxoglutarate + L-Phenylalanine <=> L-Glutamate + Phenylpyruvate  (cytosol)
   Genes: Bacteroidales_Bacterium_REF_RAST.CDS.103 and Bacteroidales_Bacterium_REF_RAST.CDS.103_mRNA and Bacteroidales_Bacterium_REF_RAST.CDS.900 and Bacteroidales_Bacterium_REF_RAST.CDS.900_mRNA

superpathway of (Kdo)2-lipid A biosynthesis
1. D-arabinose-5-phosphate aldose-ketose-isomerase, EC 5.3.1.13
   D-Arabinose5-phosphate <=> D-Ribulose5-phosphate  (cytosol)
   Genes: Bacteroidales_Bacterium_REF_RAST.CDS.324 and Bacteroidales_Bacterium_REF_RAST.CDS.324_mRNA

Taurine and hypotaurine metabolism
1. ATP:acetate phosphotransferase, EC 2.7.2.1, 2.7.2.15
   ATP + Acetate <=> ADP + Acetylphosphate  (cytosol)
   Genes: Bacteroidales_Bacterium_REF_RAST.CDS.1259_mRNA and Bacteroidales_Bacterium_REF_RAST.CDS.1259
2. acetyl-CoA:phosphate acetyltransferase, EC 2.3.1.8
   Phosphate + Acetyl-CoA <=> CoA + Acetylphosphate  (cytosol)
   Genes: Bacteroidales_Bacterium_REF_RAST.CDS.531_mRNA and Bacteroidales_Bacterium_REF_RAST.CDS.531

Selenoamino acid metabolism
1. ATP:L-selenomethione S-adenosyltransferase, EC 2.5.1.6
   H2O + ATP + Selenomethionine => Phosphate + PPi + H+ + Se-Adenosylselenomethionine  (cytosol)
   Genes: Bacteroidales_Bacterium_REF_RAST.CDS.1843 and Bacteroidales_Bacterium_REF_RAST.CDS.1843_mRNA

L-lysine biosynthesis I
1. L-Aspartate-4-semialdehyde hydro-lyase (adding pyruvate and cyclizing), EC 4.2.1.52
   Pyruvate + L-Aspartate4-semialdehyde => 2 H2O + H+ + Dihydrodipicolinate  (cytosol)
   Genes: Bacteroidales_Bacterium_REF_RAST.CDS.1948_mRNA and Bacteroidales_Bacterium_REF_RAST.CDS.1948

Aminobenzoate degradation
1. Acylamide aminohydrolase, EC 3.5.1.4
   H2O + Benzamide => NH3 + Benzoate  (cytosol)
   Genes: Bacteroidales_Bacterium_REF_RAST.CDS.1257_mRNA and Bacteroidales_Bacterium_REF_RAST.CDS.1257

Purine and Pyrimidine Biosynthesis
1. guanylate kinase (GMP:dATP)
   H+ + dATP + GMP <=> GDP + dADP  (cytosol)
   Genes: Bacteroidales_Bacterium_REF_RAST.CDS.102_mRNA and Bacteroidales_Bacterium_REF_RAST.CDS.102

Murein Biosynthesis
1. murein D,D-carboxypeptidase (murein5p4p) (periplasm), EC 3.4.16.4
   H2O + two linked disacharide pentapeptide and tetrapeptide murein units (uncrosslinked, middle of chain) <=> D-Alanine + two linked disacharide tetrapeptide murein units (uncrosslinked, middle of chain)  (cytosol)
   Genes: Bacteroidales_Bacterium_REF_RAST.CDS.466_mRNA and Bacteroidales_Bacterium_REF_RAST.CDS.466 and Bacteroidales_Bacterium_REF_RAST.CDS.543_mRNA and Bacteroidales_Bacterium_REF_RAST.CDS.543
2. murein D,D-carboxypeptidase (murein5px4p) (periplasm), EC 3.4.16.4
   H2O + two disacharide linked murein units, pentapeptide crosslinked tetrapeptide (A2pm->D-ala) (middle of chain) <=> D-Alanine + two disacharide linked murein units, tetrapeptide corsslinked tetrapeptide (A2pm->D-ala) (middle of chain)  (cytosol)
   Genes: Bacteroidales_Bacterium_REF_RAST.CDS.466_mRNA and Bacteroidales_Bacterium_REF_RAST.CDS.466 and Bacteroidales_Bacterium_REF_RAST.CDS.543_mRNA and Bacteroidales_Bacterium_REF_RAST.CDS.543

Biotin metabolism
1. Biotin:CoA ligase (AMP-forming), EC 6.3.4.9, 6.2.1.11, 6.3.4.15, 6.3.4.10, 6.3.4.11
   ATP + BIOT => PPi + Biotinyl-5-AMP  (cytosol)
   Genes: Bacteroidales_Bacterium_REF_RAST.CDS.415
2. Biotinyl-5'-AMP:apo-[carboxylase] ligase (AMP-forming), EC 6.3.4.9, 6.3.4.15, 6.3.4.10, 6.3.4.11
   Biotinyl-5-AMP + Apo-[carboxylase] <=> AMP + H+ + Holo-[carboxylase]  (cytosol)
   Genes: Bacteroidales_Bacterium_REF_RAST.CDS.415

superoxide radicals degradation
1. Superoxide:superoxide oxidoreductase, EC 1.15.1.1
   O2 + H2O2 => 2 H+ + 2 O2-  (cytosol)
   Genes: Bacteroidales_Bacterium_REF_RAST.CDS.935_mRNA and Bacteroidales_Bacterium_REF_RAST.CDS.935

Lysine degradation
1. L-Lysine 2,3-aminomutase, EC 5.4.3.2
   L-Lysine <=> L-beta-Lysine  (cytosol)
   Genes: Bacteroidales_Bacterium_REF_RAST.CDS.1396 and Bacteroidales_Bacterium_REF_RAST.CDS.1396_mRNA
2. 6-Amino-2-oxohexanoate cyclation
   2-Oxo-6-aminocaproate => H2O + H+ + delta1-Piperideine-2-carboxylate  (cytosol)

Oxidoreduction of electron transfer metabolites
1. NADH dehydrogenase (ubiquinone-8 & 3.5 protons), EC 1.6.5.3
   NADH [cytosol] + 4.5 H+ [cytosol] + Ubiquinone-8 [cytosol] => NAD [cytosol] + 3.5 H+ [extracellular space] + Ubiquinol-8 [cytosol]
   Genes: Bacteroidales_Bacterium_REF_RAST.CDS.1548_mRNA and Bacteroidales_Bacterium_REF_RAST.CDS.1548

Glyoxylate and dicarboxylate metabolism
1. aldehyde dehydrogenase (glyoxylate, NAD)
   H2O + NAD + Glyoxalate <=> NADH + 2 H+ + Oxalate  (cytosol)
   Genes: Bacteroidales_Bacterium_REF_RAST.CDS.1345 and Bacteroidales_Bacterium_REF_RAST.CDS.1345_mRNA
2. 2-Phosphoglycolate phosphohydrolase, EC 3.1.3.18
   H2O + 2-Phosphoglycolate => Phosphate + Glycolate  (cytosol)
   Genes: Bacteroidales_Bacterium_REF_RAST.CDS.1089 and Bacteroidales_Bacterium_REF_RAST.CDS.1753_mRNA and Bacteroidales_Bacterium_REF_RAST.CDS.1089_mRNA and Bacteroidales_Bacterium_REF_RAST.CDS.1753

rubber biosynthesis
1. Farnesyl diphosphate:Isopentenyl diphosphate farnesyl cistransferase, EC 2.5.1.-
   Isopentenyldiphosphate + Farnesyldiphosphate => PPi + H+ + trans,trans,cis-Geranylgeranyl diphosphate  (cytosol)
   Genes: Bacteroidales_Bacterium_REF_RAST.CDS.1481_mRNA and Bacteroidales_Bacterium_REF_RAST.CDS.1481

Lipopolysaccharide Biosynthesis / Recycling
1. O16 antigen polymerase (periplasm)
   2 O16 antigen undecaprenyl diphosphate <=> Bactoprenyl diphosphate + (O16 antigen)x2 undecaprenyl diphosphate  (cytosol)
   Genes: Bacteroidales_Bacterium_REF_RAST.CDS.362 and Bacteroidales_Bacterium_REF_RAST.CDS.362_mRNA

Lipid A-core biosynthesis (E. coli K-12)
1. heptosyltransferase II (LPS core synthesis), EC 2.-.-.-
   ADP-L-glycero-D-manno-heptose + heptosyl-kdo2-lipidA <=> ADP + heptosyl-heptosyl-kdo2-lipidA  (cytosol)
   Genes: (Bacteroidales_Bacterium_REF_RAST.CDS.1965_mRNA and Bacteroidales_Bacterium_REF_RAST.CDS.1965 and Bacteroidales_Bacterium_REF_RAST.CDS.1733 and Bacteroidales_Bacterium_REF_RAST.CDS.1733_mRNA) or (Bacteroidales_Bacterium_REF_RAST.CDS.1965 and Bacteroidales_Bacterium_REF_RAST.CDS.1733)

Cysteine Metabolism
1. Adenosine 3',5'-bisphosphate 3'-phosphohydrolase, EC 3.1.3.7
   H2O + Adenosine 3-5-bisphosphate => Phosphate + AMP  (cytosol)
   Genes: Bacteroidales_Bacterium_REF_RAST.CDS.1392_mRNA and Bacteroidales_Bacterium_REF_RAST.CDS.1392

Fatty acid activation
1. fatty-acid--CoA ligase (hexadecenoate), peroxisomal
   ATP + CoA + hexadecenoate => PPi + AMP + Hexadecenoyl-CoA  (cytosol)
   Genes: Bacteroidales_Bacterium_REF_RAST.CDS.1844 and Bacteroidales_Bacterium_REF_RAST.CDS.1272 and Bacteroidales_Bacterium_REF_RAST.CDS.1845 and Bacteroidales_Bacterium_REF_RAST.CDS.1844_mRNA and Bacteroidales_Bacterium_REF_RAST.CDS.1451 and Bacteroidales_Bacterium_REF_RAST.CDS.1272_mRNA and Bacteroidales_Bacterium_REF_RAST.CDS.1451_mRNA and Bacteroidales_Bacterium_REF_RAST.CDS.1845_mRNA
2. fatty-acid--CoA ligase (octadecenoate)
   ATP + CoA + octadecenoate => PPi + AMP + Octadecenoyl-CoA  (cytosol)
   Genes: Bacteroidales_Bacterium_REF_RAST.CDS.1844 and Bacteroidales_Bacterium_REF_RAST.CDS.1272 and Bacteroidales_Bacterium_REF_RAST.CDS.1845 and Bacteroidales_Bacterium_REF_RAST.CDS.1844_mRNA and Bacteroidales_Bacterium_REF_RAST.CDS.1451 and Bacteroidales_Bacterium_REF_RAST.CDS.1272_mRNA and Bacteroidales_Bacterium_REF_RAST.CDS.1451_mRNA and Bacteroidales_Bacterium_REF_RAST.CDS.1845_mRNA

Glutathione metabolism
1. glutathione gamma-glutamylaminopeptidase, EC 2.3.2.2, 3.4.19.13
   H2O + GSH => L-Glutamate + Cys-Gly  (cytosol)
2. L-cysteinylglycine dipeptidase, EC 3.4.11.23, 3.4.13.18, 3.4.11.2, 3.4.13.-, 3.4.11.1
   H2O + Cys-Gly <=> Glycine + L-Cysteine  (cytosol)
   Genes: Bacteroidales_Bacterium_REF_RAST.CDS.595 and Bacteroidales_Bacterium_REF_RAST.CDS.250_mRNA and Bacteroidales_Bacterium_REF_RAST.CDS.595_mRNA and Bacteroidales_Bacterium_REF_RAST.CDS.250

Tyrosine metabolism
1. 4-fumarylacetoacetate fumarylhydrolase, EC 3.7.1.2
   H+ + Fumarate + Acetoacetate <=> H2O + Fumarylacetoacetate  (cytosol)
   Genes: Bacteroidales_Bacterium_REF_RAST.CDS.788 and Bacteroidales_Bacterium_REF_RAST.CDS.788_mRNA

Citric Acid Cycle
1. citrate oxaloacetate-lyase (forming acetate from the pro-S carboxymethyl group of citrate), EC 4.1.3.6
   Citrate => Acetate + Oxaloacetate  (cytosol)
   Genes: (Bacteroidales_Bacterium_REF_RAST.CDS.799 and Bacteroidales_Bacterium_REF_RAST.CDS.799_mRNA and Bacteroidales_Bacterium_REF_RAST.CDS.798) or Bacteroidales_Bacterium_REF_RAST.CDS.798

D-Alanine metabolism
1. alanine racemase, EC 5.1.1.1
   L-Alanine <=> D-Alanine  (cytosol)
   Genes: Bacteroidales_Bacterium_REF_RAST.CDS.153
2. D-AlanineD-Alanine ligase (ADP-forming), EC 6.3.2.4
   ATP + 2 D-Alanine => ADP + Phosphate + H+ + Ala-Ala  (cytosol)
   Genes: Bacteroidales_Bacterium_REF_RAST.CDS.538 and Bacteroidales_Bacterium_REF_RAST.CDS.538_mRNA

Butanoate metabolism
1. Acetoacetate:CoA ligase (AMP-forming), EC 6.2.1.16
   ATP + CoA + Acetoacetate => PPi + AMP + H+ + Acetoacetyl-CoA  (cytosol)
   Genes: Bacteroidales_Bacterium_REF_RAST.CDS.1844 and Bacteroidales_Bacterium_REF_RAST.CDS.1272 and Bacteroidales_Bacterium_REF_RAST.CDS.1845 and Bacteroidales_Bacterium_REF_RAST.CDS.1844_mRNA and Bacteroidales_Bacterium_REF_RAST.CDS.1451 and Bacteroidales_Bacterium_REF_RAST.CDS.1272_mRNA and Bacteroidales_Bacterium_REF_RAST.CDS.1451_mRNA and Bacteroidales_Bacterium_REF_RAST.CDS.1845_mRNA

Methionine Metabolism
1. L-methionine:thioredoxin-disulfide S-oxidoreductase [L-methionine (R)-S-oxide-forming], EC 1.8.4.14
   H2O + L-Methionine + trdox <=> trdrd + L-Methionine (R)-S-oxide  (cytosol)
   Genes: Bacteroidales_Bacterium_REF_RAST.CDS.1219_mRNA and Bacteroidales_Bacterium_REF_RAST.CDS.1219

Starch and sucrose metabolism
1. UDP-D-glucuronate carboxy-lyase (UDP-D-xylose-forming), EC 4.1.1.35
   H+ + UDPglucuronate => CO2 + UDP-xylose  (cytosol)
   Genes: Bacteroidales_Bacterium_REF_RAST.CDS.1865 and Bacteroidales_Bacterium_REF_RAST.CDS.1865_mRNA

aerobic respiration I (cytochrome c)
1. dihydronicotinamide adenine dinucleotide-coenzyme Q reductase, EC 1.6.5.3, 1.6.5.2, 1.6.5.9
   NADH + H+ + Ubiquinone-8 => NAD + Ubiquinol-8  (cytosol)
   Genes: Bacteroidales_Bacterium_REF_RAST.CDS.261 and Bacteroidales_Bacterium_REF_RAST.CDS.261_mRNA

Alternate Carbon Metabolism
1. D-mannose-6-phosphate aldose-ketose-isomerase, EC 5.3.1.8
   D-mannose-6-phosphate <=> D-fructose-6-phosphate  (cytosol)
   Genes: Bacteroidales_Bacterium_REF_RAST.CDS.1455 and Bacteroidales_Bacterium_REF_RAST.CDS.1455_mRNA

Sulfur metabolism
1. adenosine 3',5'-bisphosphate,sulfite:oxidized-thioredoxin oxidoreductase (3'-phosphoadenosine-5'-phosphosulfate -forming), EC 1.8.4.8
   3-phosphoadenylylsulfate + trdrd => Adenosine 3-5-bisphosphate + H+ + Sulfite + trdox  (cytosol)
   Genes: Bacteroidales_Bacterium_REF_RAST.CDS.119 and Bacteroidales_Bacterium_REF_RAST.CDS.259

Carotenoid biosynthesis
1. 7,9,7',9'-tetracis-lycopene cis-trans-isomerase, EC 5.2.1.-, 5.2.1.13
   7,9,7',9'-Tetra-cis-lycopene <=> Lycopene  (cytosol)
   Genes: Bacteroidales_Bacterium_REF_RAST.CDS.1602_mRNA and Bacteroidales_Bacterium_REF_RAST.CDS.1602

long-chain fatty acid activation
1. acyl-coenzyme A ligase, EC 6.2.1.3
   ATP + CoA + ocdca => PPi + AMP + H+ + strcoa  (cytosol)
   Genes: Bacteroidales_Bacterium_REF_RAST.CDS.1844 and Bacteroidales_Bacterium_REF_RAST.CDS.1272 and Bacteroidales_Bacterium_REF_RAST.CDS.1845 and Bacteroidales_Bacterium_REF_RAST.CDS.1844_mRNA and Bacteroidales_Bacterium_REF_RAST.CDS.1451 and Bacteroidales_Bacterium_REF_RAST.CDS.1272_mRNA and Bacteroidales_Bacterium_REF_RAST.CDS.1451_mRNA and Bacteroidales_Bacterium_REF_RAST.CDS.1845_mRNA
2. acyl-coenzyme A ligase, EC 6.2.1.3
   ATP + CoA + Myristic acid => PPi + AMP + H+ + Myristoyl-CoA  (cytosol)
   Genes: Bacteroidales_Bacterium_REF_RAST.CDS.1844 and Bacteroidales_Bacterium_REF_RAST.CDS.1272 and Bacteroidales_Bacterium_REF_RAST.CDS.1845 and Bacteroidales_Bacterium_REF_RAST.CDS.1844_mRNA and Bacteroidales_Bacterium_REF_RAST.CDS.1451 and Bacteroidales_Bacterium_REF_RAST.CDS.1272_mRNA and Bacteroidales_Bacterium_REF_RAST.CDS.1451_mRNA and Bacteroidales_Bacterium_REF_RAST.CDS.1845_mRNA

Styrene degradation
1. AMID5, EC 3.5.1.4
   H2O + Acrylamide => NH3 + Acrylate  (cytosol)
   Genes: Bacteroidales_Bacterium_REF_RAST.CDS.1257_mRNA and Bacteroidales_Bacterium_REF_RAST.CDS.1257

Nucleotide Metabolism
1. adenylate kinase (Inorganic triphosphate)
   AMP + Triphosphate <=> ADP + PPi  (cytosol)
   Genes: Bacteroidales_Bacterium_REF_RAST.CDS.1761 and Bacteroidales_Bacterium_REF_RAST.CDS.1761_mRNA

Other Amino Acid Metabolism
1. Acetamide amidohydrolase, EC 3.5.1.4
   H2O + Acetamide => NH3 + Acetate  (cytosol)
   Genes: Bacteroidales_Bacterium_REF_RAST.CDS.1257_mRNA and Bacteroidales_Bacterium_REF_RAST.CDS.1257

9-decynoate biosynthesis
1. acyl-[acyl-carrier-protein] synthetase  (n-C10:0), EC 6.2.1.20
   ATP + Decanoate + ACP => PPi + AMP + H+ + Decanoyl-ACP  (cytosol)
   Genes: Bacteroidales_Bacterium_REF_RAST.CDS.428_mRNA and Bacteroidales_Bacterium_REF_RAST.CDS.1616 and Bacteroidales_Bacterium_REF_RAST.CDS.1616_mRNA and Bacteroidales_Bacterium_REF_RAST.CDS.428 and Bacteroidales_Bacterium_REF_RAST.CDS.434 and Bacteroidales_Bacterium_REF_RAST.CDS.434_mRNA

sedoheptulose bisphosphate bypass
1. ATP:Sedoheptulose 7-phosphate 1-phosphotransferase, EC 2.7.1.11
   ATP + Sedoheptulose7-phosphate => ADP + H+ + Sedoheptulose 1,7-bisphosphate  (cytosol)
   Genes: Bacteroidales_Bacterium_REF_RAST.CDS.1888_mRNA and Bacteroidales_Bacterium_REF_RAST.CDS.1888

Nucleotide Salvage Pathway
1. Nucleoside triphosphate pyrophosphorylase (dttp), EC 3.6.1.-
   H2O + TTP => PPi + 2 H+ + dTMP  (cytosol)
   Genes: Bacteroidales_Bacterium_REF_RAST.CDS.292_mRNA and Bacteroidales_Bacterium_REF_RAST.CDS.292
2. ATP aminohydrolase, EC 3.5.4.18
   H2O + ATP + H+ => NH3 + ITP  (cytosol)

Glycerolipid metabolism
1. D-Glyceraldehyde:NAD+ oxidoreductase, EC 1.2.1.3
   H2O + NAD + D-Glyceraldehyde => NADH + 2 H+ + Glycerate  (cytosol)
   Genes: Bacteroidales_Bacterium_REF_RAST.CDS.1345 and Bacteroidales_Bacterium_REF_RAST.CDS.1345_mRNA
2. ATP:glycerol 3-phosphotransferase, EC 2.7.1.30
   ATP + Glycerol => ADP + H+ + Glycerol-3-phosphate  (cytosol)

thiazole biosynthesis II (aerobic bacteria)
1. thiazole synthase, EC 2.8.1.10
   1-deoxy-D-xylulose5-phosphate + Iminoglycine + C-terminal Gly-NH-CH(2)-C(O)SH residue => 2 H2O + H+ + (2R,5Z)-4-methyl-5-[2-(phosphonatooxy)ethylidene]-2,5-dihydro-1,3-thiazole-2-carboxylate + C-terminal Gly-Gly residue  (cytosol)
   Genes: Bacteroidales_Bacterium_REF_RAST.CDS.753_mRNA and Bacteroidales_Bacterium_REF_RAST.CDS.753

pyruvate fermentation to acetate and lactate I
1. pyruvate:NAD+ 2-oxidoreductase (CoA-acetylating), EC 1.2.4.1, 1.2.1.-, 1.8.1.4, 2.3.1.12
   NAD + CoA + Pyruvate <=> NADH + CO2 + Acetyl-CoA  (cytosol)
   Genes: Bacteroidales_Bacterium_REF_RAST.CDS.569 and Bacteroidales_Bacterium_REF_RAST.CDS.569_mRNA

coenzyme B/coenzyme M regeneration III (coenzyme F420-dependent)
1. [c0], EC 1.8.98.4
   CoM-S-S-CoB + 2 Reduced-Factor-F420 + 2 Oxidizedferredoxin => 4 H+ + CoM + HTP + 2 Oxidized-Factor-F420 + 2 Reducedferredoxin  (cytosol)
   Genes: Bacteroidales_Bacterium_REF_RAST.CDS.1471_mRNA and Bacteroidales_Bacterium_REF_RAST.CDS.1471 and Bacteroidales_Bacterium_REF_RAST.CDS.646_mRNA and Bacteroidales_Bacterium_REF_RAST.CDS.646

ATP biosynthesis
1. F(1)-ATPase, EC 3.6.3.14, 7.1.2.2
   ADP [cytosol] + Phosphate [cytosol] + 4 H+ [extracellular space] <=> H2O [cytosol] + ATP [cytosol] + 3 H+ [cytosol]
   Genes: Bacteroidales_Bacterium_REF_RAST.CDS.1805_mRNA and Bacteroidales_Bacterium_REF_RAST.CDS.1805 and Bacteroidales_Bacterium_REF_RAST.CDS.282_mRNA and Bacteroidales_Bacterium_REF_RAST.CDS.1804_mRNA and Bacteroidales_Bacterium_REF_RAST.CDS.1801 and Bacteroidales_Bacterium_REF_RAST.CDS.1801_mRNA and Bacteroidales_Bacterium_REF_RAST.CDS.1804 and Bacteroidales_Bacterium_REF_RAST.CDS.1806_mRNA and Bacteroidales_Bacterium_REF_RAST.CDS.1802 and Bacteroidales_Bacterium_REF_RAST.CDS.1806 and Bacteroidales_Bacterium_REF_RAST.CDS.282 and Bacteroidales_Bacterium_REF_RAST.CDS.1802_mRNA

thiamine diphosphate biosynthesis I (E. coli)
1. thiamin phosphate synthase, EC 2.5.1.3
   2 H+ + 4-Amino-2-methyl-5-diphosphomethylpyrimidine + (2R,5Z)-4-methyl-5-[2-(phosphonatooxy)ethylidene]-2,5-dihydro-1,3-thiazole-2-carboxylate => CO2 + PPi + Thiamine phosphate  (cytosol)
   Genes: Bacteroidales_Bacterium_REF_RAST.CDS.1381 and Bacteroidales_Bacterium_REF_RAST.CDS.1381_mRNA

molybdenum cofactor biosynthesis
1. adenylyltransferase and sulfurtransferase MOCS3, EC 2.7.7.80
   PPi + Carboxyadenylated-MPT-synthases => ATP + MPT-Synthases [c0]  (cytosol)
   Genes: Bacteroidales_Bacterium_REF_RAST.CDS.1151_mRNA and Bacteroidales_Bacterium_REF_RAST.CDS.1151

thiazole biosynthesis I (facultative anaerobic bacteria)
1. [c0], EC 4.1.99.19
   NADPH + S-Adenosyl-L-methionine + L-Tyrosine => NADP + L-Methionine + p-Cresol + 5'-Deoxyadenosine + Iminoglycine  (cytosol)
   Genes: Bacteroidales_Bacterium_REF_RAST.CDS.199_mRNA and Bacteroidales_Bacterium_REF_RAST.CDS.199

methylerythritol phosphate pathway I
1. [c0], EC 1.17.7.3
   H2O + 1-Hydroxy-2-methyl-2-butenyl 4-diphosphate + Oxidized-flavodoxins <=> 2 H+ + 2-C-methyl-D-erythritol2-4-cyclodiphosphate + Reduced-flavodoxins  (cytosol)
   Genes: Bacteroidales_Bacterium_REF_RAST.CDS.851_mRNA and Bacteroidales_Bacterium_REF_RAST.CDS.851

lipoate biosynthesis and incorporation III (Bacillus)
1. octanoyl:GcvH transferase, EC 2.3.1.181
   Octanoyl-ACP + Gcv-H <=> H+ + ACP + N(6)-octanoyl-L-lysine residue  (cytosol)
   Genes: Bacteroidales_Bacterium_REF_RAST.CDS.1152 and Bacteroidales_Bacterium_REF_RAST.CDS.1152_mRNA

Entner-Doudoroff pathway III (semi-phosphorylative)
1. RXN-3443, EC 1.2.1.3
   H2O + NAD + Glyceraldehyde3-phosphate => NADH + 2 H+ + 3-Phosphoglycerate  (cytosol)
   Genes: Bacteroidales_Bacterium_REF_RAST.CDS.1345 and Bacteroidales_Bacterium_REF_RAST.CDS.1345_mRNA

thioredoxin pathway
1. NADPH-thioredoxin reductase, EC 1.8.1.9
   NADP + Red-Thioredoxin <=> NADPH + H+ + Ox-Thioredoxin  (cytosol)
   Genes: Bacteroidales_Bacterium_REF_RAST.CDS.1927 and Bacteroidales_Bacterium_REF_RAST.CDS.1927_mRNA

thiazole component of thiamine diphosphate biosynthesis I
1. cysteine:[ThiI sulfur-carrier protein]-L-cysteine sulfurtransferase desulfurase
   L-Cysteine + Sulfur-Carrier-Proteins-ThiI => L-Alanine + C15812  (cytosol)
   Genes: Bacteroidales_Bacterium_REF_RAST.CDS.789

Transport, Mitochondrial
1. O2 transport via diffusion
   O2 [extracellular space] => O2 [cytosol]

aminopropanol phosphate biosynthesis II
1. L-2-amino-3-oxobutanoate decarboxylation (spontaneous)
   H+ + L-2-Amino-acetoacetate => CO2 + Aminoacetone  (cytosol)

Transport, Vacuolar
1. CO2 transporter via diffusion
   CO2 [extracellular space] <=> CO2 [cytosol]

L-lysine degradation VII
1. RXN-8243
   H2O2 + 2-Oxo-6-aminocaproate => H2O + CO2 + 5-Aminopentanoate  (cytosol)

Threonine and Lysine Metabolism
1. diaminopimelate dehydrogenase
   NADPH + NH3 + 2 H+ + tetrahydrodipicolinate => NADP + meso-2,6-Diaminopimelate  (cytosol)

Teichoic acid biosynthesis
1. trans-hexaprenyltranstransferase, EC 2.5.1.30, 2.5.1.-
   all-trans-Hexaprenyl diphosphate + Isopentenyldiphosphate => PPi + H+ + all-trans-Heptaprenyl diphosphate  (cytosol)

Fatty Acid Metabolism
1. fatty acid synthase (n-C18:0)
   2 NADPH + 3 H+ + Malonyl-CoA + Palmitate => H2O + 2 NADP + CoA + CO2 + ocdca  (cytosol)

ophiobolin F biosynthesis
1. geranylgeranyl-diphosphate:isopentenyl-diphosphate transtransferase, EC 2.5.1.81
   Isopentenyldiphosphate + Geranylgeranyl diphosphate => pendp + PPi + H+  (cytosol)